Gut microbiome atlas model msp_0772: Benzoate degradation
Organism: Clostridiales bacterium 1 7 47FAA  & VE202-28 (metagenomic species pangenome msp_0772)
7 reactions.
The model file names no subsystems; reactions are grouped by the subsystem or pathway that their identifiers have in BiGG, VMH, KEGG or MetaCyc, so a group may be only a fragment of its pathway.

- NADPH + H+ + Acetoacetyl-CoA => NADP + (S)-3-Hydroxybutyryl-CoA in the cytosol. (S)-3-Hydroxybutanoyl-CoA:NADP+ oxidoreductase (EC 1.1.1.157), no gene assigned.
- H+ + 4-Carboxymuconolactone <=> CO2 + 3-oxoadipate-enol-lactone in the cytosol. 4-Carboxymuconolactone carboxy-lyase (EC 4.1.1.44), no gene assigned.
- H2O + 3-oxoadipate-enol-lactone => H+ + 3-Oxoadipate in the cytosol. 4-Carboxymethylbut-3-en-4-olide enol-lactonohydrolase (EC 3.1.1.24), no gene assigned.
- NAD + 2-Hydroxy-2-hydropyrone-4,6-dicarboxylate => NADH + H+ + 2-Pyrone-4,6-dicarboxylate in the cytosol. 2-Hydroxy-2-hydropyrone-4,6-dicarboxylate:NAD+ 6-oxidoreductase (EC 1.2.1.45), no gene assigned.
- NADP + 2-Hydroxy-2-hydropyrone-4,6-dicarboxylate <=> NADPH + H+ + 2-Pyrone-4,6-dicarboxylate in the cytosol. 2-Hydroxy-2-hydropyrone-4,6-dicarboxylate:NADP+ 6-oxidoreductase (EC 1.2.1.45), no gene assigned.
- NADH + H+ + 2-Oxocyclohexane-1-carbonyl-CoA => NAD + 2-Hydroxycyclohexane-1-carboxyl-CoA in the cytosol. rxn03864 (EC 1.1.1.-), no gene assigned.
- CoA + 3-Ketopimelyl-CoA => Acetyl-CoA + Glutaryl-CoA in the cytosol. dicarboxylate 3oxoacyl-coa thiolase (c7:0) (EC 2.3.1.-), no gene assigned.